Biotin metabolism in Francisella tularensis subsp. tularensis str. SCHU S4 substr. NR-28534
Subsystem of 1341656.4 (emmamglass/Bacterial_Pathogens_GENRE_Database), a genome-scale metabolic model of Francisella tularensis subsp. tularensis str. SCHU S4 substr. NR-28534. It holds 7 reactions and 10 genes.
The model file names no subsystems; reactions are grouped by the subsystem or pathway that their identifiers have in BiGG, VMH, KEGG or MetaCyc, so a group may be only a fragment of its pathway.
Identifiers like ftq:RO31_1522 are KEGG genes, often of other species, which seem to stand in for this genome's matching genes.

1. S-Adenosyl-L-Methionine:Malonyl-Coa O-Methyltransferase, EC 2.1.1.197
   S-Adenosyl-L-methionine + Malonyl-CoA <-> Malonyl-CoA methyl ester + S-Adenosyl-homocysteine  (cytosol)
   Genes: ftu:FTT_0935c or ftq:RO31_1522

2. Biotin:CoA ligase (AMP-forming), EC 6.2.1.11, 6.3.4.10, 6.3.4.11
   BIOT + ATP -> Biotinyl-5-AMP + PPi  (cytosol)
   Genes: ftu:FTT_0477c or fto:X557_06625

3. Biotinyl-5'-AMP:apo-[carboxylase] ligase (AMP-forming), EC 6.3.4.10, 6.3.4.11, 6.3.4.15
   Apo-[carboxylase] + Biotinyl-5-AMP <-> Holo-[carboxylase] + AMP + 2 H+  (cytosol)
   Genes: ftu:FTT_0477c or fto:X557_06625

4. 6-Carboxyhexanoyl-Coa:L-Alanine C-Carboxyhexanoyltransferase (Decarboxylating), EC 2.3.1.47
   Pimeloyl-CoA + L-Alanine + H+ <-> 8-Amino-7-oxononanoate + CoA + CO2  (cytosol)
   Genes: ptt:VY86_14285 or ftu:FTT_0936c

5. 7,8-diaminonanoate transaminase, EC 2.6.1.62
   S-Adenosyl-L-methionine + 8-Amino-7-oxononanoate <-> S-Adenosyl-4-methylthio-2-oxobutanoate + 7-8-Diaminononanoate  (cytosol)
   Genes: ftu:FTT_0938

6. 7,8-Diaminononanoate:carbon-dioxide cyclo-ligase, EC 6.3.3.3
   7-8-Diaminononanoate + ATP + CO2 -> Dethiobiotin + ADP + Phosphate + 3 H+  (cytosol)
   Genes: sgl:SG1466 or ftu:FTT_0934c

7. Pimelyl-[Acyl-Carrier Protein] Methyl Ester Hydrolase, EC 3.1.1.85
   O-[S-(6-methoxycarbonylhexanoyl)pantetheine-4'-phosphoryl]-L-serine(1-) residue + H2O <-> 7-Hydroxy-7-oxoheptanoyl-[acyl-carrier protein] + Methanol  (cytosol)
   Genes: ftu:FTT_0941c